One subsystem of P3_F8 (Mvgnu/glyclact), a genome-scale metabolic model of an organism or community that the file does not name: 25 reactions.
The model file names no subsystems; reactions are grouped by the subsystem or pathway that their identifiers have in BiGG, VMH, KEGG or MetaCyc, so a group may be only a fragment of its pathway.

1. R 3 Hydroxyacid Acyl CoA Synthetase  C40
   ATP + (R)-3-Hydroxybutanoate + CoA => (R)-3-Hydroxybutyryl-CoA + AMP + Diphosphate  (cytosol)

2. 3R  3 Hydroxyacyl CoANADP oxidoreductase
   3 oxo 4Z decenoyl CoA + H+ + NADPH <=> 3 Hydroxy 4Z decenoyl CoA + NADP+  (cytosol)

3. 3 hydroxyacyl Coa dehydratase   R  3 hydroxy  4Z  decenyl CoA
   3 Hydroxy 4Z decenoyl CoA <=> 2 trans 4 cis decadienoyl CoA + H2O  (cytosol)

4. R  Hydroxyacyl CoANADP oxidoreductase
   3 oxo 5Z tetradecenyl CoA + H+ + NADPH <=> 3 hydroxy 5Z tetradecenyl CoA + NADP+  (cytosol)

5. 3 hydroxyacyl Coa dehydratase   3R  3 hydroxy  5Z  tetradecenyl CoA
   3 hydroxy 5Z tetradecenyl CoA <=> H2O + Trans cis tetradeca 2 5 dienoyl CoA  (cytosol)

6. 3R  3 Hydroxyacyl CoANADP oxidoreductase
   3 oxoheptanoyl CoA + H+ + NADPH <=> 3 Hydroxyheptanoyl CoA + NADP+  (cytosol)

7. 3 hydroxyacyl Coa dehydratase   3R  3 hydroxyheptanoyl CoA
   3 Hydroxyheptanoyl CoA <=> H2O + Hep 2 enoyl CoA  (cytosol)

8. 3R  3 Hydroxyacyl CoANADP oxidoreductase
   3 Oxononanoyl CoA + H+ + NADPH <=> 3 Hydroxynonanoyl CoA + NADP+  (cytosol)

9. 3 hydroxyacyl Coa dehydratase   3R  3 hydroxynonanoyl CoA
   3 Hydroxynonanoyl CoA <=> H2O + Nona 2 enoyl CoA  (cytosol)

10. R  Hydroxyacyl CoANADP oxidoreductase
   3 Oxophenyldecanoyl CoA + H+ + NADPH <=> 3 Hydroxyphenyldecanoyl CoA + NADP+  (cytosol)

11. 3 hydroxyacyl Coa dehydratase   3R  3 hydroxyphenyldecanoyl CoA
   3 Hydroxyphenyldecanoyl CoA <=> H2O + Phenyl deca 2 enoyl CoA  (cytosol)

12. R  Hydroxyacyl CoANADP oxidoreductase
   3 Oxophenylbutanoyl CoA + H+ + NADPH <=> 3 Hydroxyphenylbutanoyl CoA + NADP+  (cytosol)

13. 3 hydroxyacyl Coa dehydratase   3R  3 hydroxyphenylbutanoyl CoA
   3 Hydroxyphenylbutanoyl CoA <=> H2O + 4 Phenyl but 2 enoyl CoA  (cytosol)

14. R  Hydroxyacyl CoANADP oxidoreductase
   3 Oxophenylpentanoyl CoA + H+ + NADPH <=> 3 Hydroxyphenylpentanoyl CoA + NADP+  (cytosol)

15. 3 hydroxyacyl Coa dehydratase   3R  3 hydroxyphenylpentanoyl CoA
   3 Hydroxyphenylpentanoyl CoA <=> H2O + Phenyl pent 2 enoyl CoA  (cytosol)

16. R  Hydroxyacyl CoANADP oxidoreductase
   3 Oxophenylhexanoyl CoA + H+ + NADPH <=> 3 Hydroxyphenylhexanoyl CoA + NADP+  (cytosol)

17. 3 hydroxyacyl Coa dehydratase   3R  3 hydroxyphenylhexanoyl CoA
   3 Hydroxyphenylhexanoyl CoA <=> H2O + Phenyl hexa 2 enoyl CoA  (cytosol)

18. R  Hydroxyacyl CoANADP oxidoreductase
   3 Oxophenylheptanoyl CoA + H+ + NADPH <=> 3 Hydroxyphenylheptanoyl CoA + NADP+  (cytosol)

19. 3 hydroxyacyl Coa dehydratase   3R  3 hydroxyphenylheptanoyl CoA
   3 Hydroxyphenylheptanoyl CoA <=> H2O + Phenyl hepta 2 enoyl CoA  (cytosol)

20. R  Hydroxyacyl CoANADP oxidoreductase
   3 Oxophenyloctanoyl CoA + H+ + NADPH <=> 3 Hydroxyphenyloctanoyl CoA + NADP+  (cytosol)

21. 3 hydroxyacyl Coa dehydratase   3R  3 hydroxyphenyloctanoyl CoA
   3 Hydroxyphenyloctanoyl CoA <=> H2O + Phenyl octa 2 enoyl CoA  (cytosol)

22. R  Hydroxyacyl CoANADP oxidoreductase
   3 Oxophenylnonanoyl CoA + H+ + NADPH <=> 3 Hydroxyphenylnonanoyl CoA + NADP+  (cytosol)

23. 3 hydroxyacyl Coa dehydratase   3R  3 hydroxyphenylnonanoyl CoA
   3 Hydroxyphenylnonanoyl CoA <=> H2O + Phenyl nona 2 enoyl CoA  (cytosol)

24. R  Hydroxyacyl CoANADP oxidoreductase
   3 Oxo 6 acetylthiohexanoyl CoA + H+ + NADPH <=> 3 Hydroxy 6 acetylthiohexanoyl CoA + NADP+  (cytosol)

25. 3 hydroxyacyl Coa dehydratase   3R  3 hydroxy 6 acetylthiohexanoyl CoA
   3 Hydroxy 6 acetylthiohexanoyl CoA <=> 6 acetylthiohex 2 enoyl CoA + H2O  (cytosol)

Subsystem: PHAs Metabolism